Biosynthesis of secondary metabolites - Ralstonia pseudosolanacearum GMI1000 (part 3 of 3)
KEGG pathway rso01110
Organism: Ralstonia pseudosolanacearum GMI1000 (Prokaryotes > Bacteria > Betaproteobacteria > Ralstonia)
Genes are placed on KEGG's reference pathway by orthology. The organism may not use every step.

## Further reactions
L-Proline <=> (S)-1-Pyrroline-5-carboxylate. L-Proline + NAD+ <=> (S)-1-Pyrroline-5-carboxylate + NADH + H+ (R01248, EC 1.5.1.2). Catalysed by pyrroline-5-carboxylate reductase: proC (RSc2684).
L-Proline <=> (S)-1-Pyrroline-5-carboxylate. L-Proline + NADP+ <=> (S)-1-Pyrroline-5-carboxylate + NADPH + H+ (R01251, EC 1.5.1.2). Catalysed by pyrroline-5-carboxylate reductase: proC.
L-Proline <=> (S)-1-Pyrroline-5-carboxylate. L-Proline + Quinone <=> (S)-1-Pyrroline-5-carboxylate + Hydroquinone (R01253, EC 1.5.5.2). Catalysed by RHH-type transcriptional regulator, proline utilization regulon repressor / proline dehydrogenase / delta 1-pyrroline-5-carboxylate dehydrogenase: putA (RSc3301).
ATP + Glycerol <=> ADP + sn-Glycerol 3-phosphate (R00847, EC 2.7.1.30). Catalysed by glycerol kinase: glpK (RSc3052).
Links D-Glyceraldehyde and D-Glycerate. D-Glyceraldehyde + NAD+ + H2O <=> D-Glycerate + NADH + H+ (R01752, EC 1.2.1.3). Catalysed by aldehyde dehydrogenase (NAD+): betB, RSc2350.
CDP-diacylglycerol <=> Phosphatidylserine. CDP-diacylglycerol + L-Serine <=> CMP + Phosphatidylserine (R01800, EC 2.7.8.8). Catalysed by CDP-diacylglycerol---serine O-phosphatidyltransferase: pssA (RSc2073).
Phosphatidylserine <=> Phosphatidylethanolamine. Phosphatidylserine <=> Phosphatidylethanolamine + CO2 (R02055, EC 4.1.1.65). Catalysed by phosphatidylserine decarboxylase: psd (RSc2074).
Phosphatidate <=> CDP-diacylglycerol. CTP + Phosphatidate <=> Diphosphate + CDP-diacylglycerol (R01799, EC 2.7.7.41). Catalysed by phosphatidate cytidylyltransferase: cdsA (RSc1409).
Phosphatidate <=> 1-Acyl-sn-glycerol 3-phosphate. Phosphatidate + CoA <=> 1-Acyl-sn-glycerol 3-phosphate + Acyl-CoA (R02241, EC 2.3.1.51). Catalysed by 1-acyl-sn-glycerol-3-phosphate acyltransferase: RSc0522, plsC (RSc0680).
Phosphatidylcholine <=> 1,2-Diacyl-sn-glycerol. Phosphatidylcholine + H2O <=> 1,2-Diacyl-sn-glycerol + Choline phosphate (R01312, EC 3.1.4.3). Catalysed by phospholipase C: plcN (RSc0319).
1,2-Diacyl-sn-glycerol <=> Phosphatidate. ATP + 1,2-Diacyl-sn-glycerol <=> ADP + Phosphatidate (R02240, EC 2.7.1.107). Catalysed by diacylglycerol kinase (ATP): dgkA (RSc2085).
Phosphatidylethanolamine <=> 1,2-Diacyl-sn-glycerol. Phosphatidylethanolamine + H2O <=> 1,2-Diacyl-sn-glycerol + Ethanolamine phosphate (R02052, EC 3.1.4.3). Catalysed by phospholipase C: plcN.
ADP <=> ATP. ATP + NDP <=> ADP + Nucleoside triphosphate (R00331, EC 2.7.4.6). Catalysed by nucleoside-diphosphate kinase: ndk (RSc1211).
L-Ornithine <=> L-Glutamate 5-semialdehyde. L-Ornithine + 2-Oxoglutarate <=> L-Glutamate 5-semialdehyde + L-Glutamate (R00667, EC 2.6.1.13). Catalysed by ornithine--oxo-acid transaminase: RSc0159.
L-Glutamate 5-semialdehyde <=> L-Glutamyl 5-phosphate. L-Glutamate 5-semialdehyde + Orthophosphate + NADP+ <=> L-Glutamyl 5-phosphate + NADPH + H+ (R03313, EC 1.2.1.41). Catalysed by glutamate-5-semialdehyde dehydrogenase: proA (RSc2741).
N-Acetyl-L-glutamate 5-semialdehyde <=> N-Acetyl-L-glutamate 5-phosphate. N-Acetyl-L-glutamate 5-semialdehyde + Orthophosphate + NADP+ <=> N-Acetyl-L-glutamate 5-phosphate + NADPH + H+ (R03443, EC 1.2.1.38). Catalysed by N-acetyl-gamma-glutamyl-phosphate reductase: argC (RSc0142).
S-Adenosylmethioninamine + Putrescine <=> Spermidine. S-Adenosylmethioninamine + Putrescine <=> 5'-Methylthioadenosine + Spermidine (R01920, EC 2.5.1.16). Catalysed by spermidine synthase: speE2 (RSp1306), speE1 (RSp1337).
L-Ornithine <=> L-Proline. L-Ornithine <=> L-Proline + Ammonia (R00671, EC 4.3.1.12). Catalysed by ornithine cyclodeaminase: RSp0483.
sn-Glycerol 3-phosphate <=> Glycerone phosphate. sn-Glycerol 3-phosphate + NAD+ <=> Glycerone phosphate + NADH + H+ (R00842, EC 1.1.1.94). Catalysed by glycerol-3-phosphate dehydrogenase (NAD(P)+): gpsA (RSc0357).
sn-Glycerol 3-phosphate <=> Glycerone phosphate. sn-Glycerol 3-phosphate + NADP+ <=> Glycerone phosphate + NADPH + H+ (R00844, EC 1.1.1.94). Catalysed by glycerol-3-phosphate dehydrogenase (NAD(P)+): gpsA.
sn-Glycerol 3-phosphate <=> Glycerone phosphate. sn-Glycerol 3-phosphate + FAD <=> Glycerone phosphate + FADH2 (R00848, EC 1.1.5.3). Catalysed by glycerol-3-phosphate dehydrogenase: glpD (RSc3045).
sn-Glycerol 3-phosphate <=> 1-Acyl-sn-glycerol 3-phosphate. Acyl phosphate + sn-Glycerol 3-phosphate <=> 1-Acyl-sn-glycerol 3-phosphate + Orthophosphate (R12241, EC 2.3.1.275). Catalysed by acyl phosphate:glycerol-3-phosphate acyltransferase: RSc2546.
D-Ribulose 5-phosphate <=> D-Xylulose 5-phosphate (R01529, EC 5.1.3.1). Catalysed by ribulose-phosphate 3-epimerase: rpe (RSc2879).
2-Polyprenyl-6-methoxyphenol <=> 2-Polyprenyl-6-methoxy-1,4-benzoquinone. 2-Polyprenyl-6-methoxyphenol + Oxygen <=> 2-Polyprenyl-6-methoxy-1,4-benzoquinone + H2O (R08773, EC 1.14.13.-). Catalysed by 2-octaprenyl-6-methoxyphenol hydroxylase: ubiH.
2-Polyprenyl-6-methoxy-1,4-benzoquinone <=> 2-Polyprenyl-3-methyl-6-methoxy-1,4-benzoquinone. 2-Polyprenyl-6-methoxy-1,4-benzoquinone + S-Adenosyl-L-methionine <=> 2-Polyprenyl-3-methyl-6-methoxy-1,4-benzoquinone + S-Adenosyl-L-homocysteine (R08774). Catalysed by demethylmenaquinone methyltransferase / 2-methoxy-6-polyprenyl-1,4-benzoquinol methylase: ubiE.
2-Polyprenyl-3-methyl-6-methoxy-1,4-benzoquinone <=> 2-Polyprenyl-3-methyl-5-hydroxy-6-methoxy-1,4-benzoquinone. 2-Polyprenyl-3-methyl-6-methoxy-1,4-benzoquinone + Reduced acceptor + Oxygen <=> 2-Polyprenyl-3-methyl-5-hydroxy-6-methoxy-1,4-benzoquinone + Acceptor + H2O (R08775, EC 1.14.13.-). Catalysed by 3-demethoxyubiquinol 3-hydroxylase: RSc2854.
D-Fructose 1,6-bisphosphate <=> Glycerone phosphate + D-Glyceraldehyde 3-phosphate (R01068, EC 4.1.2.13). Catalysed by fructose-bisphosphate aldolase, class II: fbaA (RSc0573).
D-Glyceraldehyde 3-phosphate <=> Glycerone phosphate (R01015, EC 5.3.1.1). Catalysed by triosephosphate isomerase (TIM): tpiA (RSc2064).
D-Glyceraldehyde 3-phosphate <=> 3-Phospho-D-glyceroyl phosphate. D-Glyceraldehyde 3-phosphate + Orthophosphate + NAD+ <=> 3-Phospho-D-glyceroyl phosphate + NADH + H+ (R01061, EC 1.2.1.12). Catalysed by glyceraldehyde 3-phosphate dehydrogenase (phosphorylating): gapA (RSc2749).
D-Glyceraldehyde 3-phosphate + D-Fructose 6-phosphate <=> D-Erythrose 4-phosphate + D-Xylulose 5-phosphate. D-Fructose 6-phosphate + D-Glyceraldehyde 3-phosphate <=> D-Erythrose 4-phosphate + D-Xylulose 5-phosphate (R01067, EC 2.2.1.1). Catalysed by transketolase: tktA (RSc2750).
D-Glyceraldehyde 3-phosphate + Sedoheptulose 7-phosphate <=> D-Xylulose 5-phosphate + D-Ribose 5-phosphate. Sedoheptulose 7-phosphate + D-Glyceraldehyde 3-phosphate <=> D-Ribose 5-phosphate + D-Xylulose 5-phosphate (R01641, EC 2.2.1.1). Catalysed by transketolase: tktA.
D-Ribose 5-phosphate <=> 5-Phospho-alpha-D-ribose 1-diphosphate. ATP + D-Ribose 5-phosphate <=> AMP + 5-Phospho-alpha-D-ribose 1-diphosphate (R01049, EC 2.7.6.1). Catalysed by ribose-phosphate pyrophosphokinase: RSc0202, prsA (RSc0395).
D-Ribose 5-phosphate <=> D-Ribulose 5-phosphate (R01056, EC 5.3.1.6). Catalysed by ribose 5-phosphate isomerase A: rpiA (RSc1232).
D-Glyceraldehyde 3-phosphate + Sedoheptulose 7-phosphate <=> D-Erythrose 4-phosphate + D-Fructose 6-phosphate. Sedoheptulose 7-phosphate + D-Glyceraldehyde 3-phosphate <=> D-Erythrose 4-phosphate + D-Fructose 6-phosphate (R08575, EC 2.2.1.2). Catalysed by transaldolase: tal (RSc1231).
D-Fructose 6-phosphate <=> D-Fructose 1,6-bisphosphate. D-Fructose 1,6-bisphosphate + H2O <=> D-Fructose 6-phosphate + Orthophosphate (R00762, EC 3.1.3.11). Catalysed by fructose-1,6-bisphosphatase I: fbp (RSc2126).
L-2-Aminoadipate <=> 2-Oxoadipate. L-2-Aminoadipate + 2-Oxoglutarate <=> 2-Oxoadipate + L-Glutamate (R01939, EC 2.6.1.39). Catalysed by 2-aminoadipate transaminase: RSc0229, probable aminotransferase.
2-Oxoadipate <=> Glutaryl-CoA. 2-Oxoadipate + CoA + NAD+ <=> Glutaryl-CoA + CO2 + NADH + H+ (R01933, EC 1.2.1.-). Catalysed by dihydrolipoyl dehydrogenase: RSc1271, lpdA; 2-oxoglutarate dehydrogenase E2 component (dihydrolipoamide succinyltransferase): sucB.
Glutaryl-CoA <=> Crotonoyl-CoA. Glutaryl-CoA + Electron-transferring flavoprotein <=> Crotonoyl-CoA + Reduced electron-transferring flavoprotein + CO2 (R02488, EC 1.3.8.6). Catalysed by glutaryl-CoA dehydrogenase: gcdH (RSc0756).
Indole <=> L-Tryptophan. L-Serine + Indole <=> L-Tryptophan + H2O (R00674, EC 4.2.1.20). Catalysed by tryptophan synthase alpha chain: trpA; tryptophan synthase beta chain: trpB.
S-Adenosyl-L-methionine <=> S-Adenosylmethioninamine. S-Adenosyl-L-methionine + H+ <=> S-Adenosylmethioninamine + CO2 (R00178, EC 4.1.1.50). Catalysed by S-adenosylmethionine decarboxylase: RSp1293.
L-Arginine <=> Urea + L-Ornithine. L-Arginine + H2O <=> L-Ornithine + Urea (R00551, EC 3.5.3.1). Catalysed by arginase: RSc0158.
L-Arginine <=> Agmatine. L-Arginine <=> Agmatine + CO2 (R00566, EC 4.1.1.19). Catalysed by arginine decarboxylase: putative orn/lys/arg decarboxylase (RSc2365).
Agmatine <=> Putrescine. Agmatine + H2O <=> Putrescine + Urea (R01157, EC 3.5.3.11). Catalysed by agmatinase: speB (RSp1578).
Prephenate <=> 3-(4-Hydroxyphenyl)pyruvate. Prephenate + NAD+ <=> 3-(4-Hydroxyphenyl)pyruvate + CO2 + NADH + H+ (R01728, EC 1.3.1.12). Catalysed by prephenate dehydrogenase: tyrA (RSc0906).
Isocitrate <=> Oxalosuccinate. Isocitrate + NADP+ <=> Oxalosuccinate + NADPH + H+ (R01899, EC 1.1.1.42). Catalysed by isocitrate dehydrogenase: icd (RSc2490).
Oxalosuccinate <=> 2-Oxoglutarate. Oxalosuccinate <=> 2-Oxoglutarate + CO2 (R00268, EC 1.1.1.42). Catalysed by isocitrate dehydrogenase: icd.
(S)-Malate <=> Oxaloacetate. (S)-Malate + Quinone <=> Oxaloacetate + Hydroquinone (R00361, EC 1.1.5.4). Catalysed by malate dehydrogenase (quinone): mqo (RSp0814).
(S)-Malate <=> Fumarate. (S)-Malate <=> Fumarate + H2O (R01082, EC 4.2.1.2). Catalysed by fumarate hydratase, class I: fumA (RSc1955); fumarate hydratase, class II: fumC (RSp1279).
D-Glucose 1-phosphate <=> alpha-D-Glucose 6-phosphate (R00959, EC 5.4.2.2). Catalysed by phosphomannomutase / phosphoglucomutase: RSc0691.
alpha-D-Glucose 6-phosphate <=> beta-D-Glucose 6-phosphate (R02739, EC 5.3.1.9). Catalysed by glucose-6-phosphate isomerase: pgi (RSc1719).
beta-D-Glucose 6-phosphate <=> D-Glucono-1,5-lactone 6-phosphate. beta-D-Glucose 6-phosphate + NADP+ <=> D-Glucono-1,5-lactone 6-phosphate + NADPH + H+ (R02736, EC 1.1.1.363, 1.1.1.49). Catalysed by glucose-6-phosphate 1-dehydrogenase: zwf (RSp1559).
D-Glucono-1,5-lactone 6-phosphate <=> 6-Phospho-D-gluconate. D-Glucono-1,5-lactone 6-phosphate + H2O <=> 6-Phospho-D-gluconate (R02035, EC 3.1.1.31). Catalysed by 6-phosphogluconolactonase: pgl (RSp1558); 6-phosphogluconolactonase: RSc0049, RSp0183.
beta-D-Glucose 6-phosphate <=> D-Glucono-1,5-lactone 6-phosphate. beta-D-Glucose 6-phosphate + NAD+ <=> D-Glucono-1,5-lactone 6-phosphate + NADH + H+ (R10907, EC 1.1.1.363). Catalysed by glucose-6-phosphate 1-dehydrogenase: zwf.
alpha-D-Glucose 6-phosphate <=> beta-D-Fructose 6-phosphate (R02740, EC 5.3.1.9). Catalysed by glucose-6-phosphate isomerase: pgi.
alpha-D-Glucose 6-phosphate <=> D-Fructose 6-phosphate (R13199, EC 5.3.1.9). Catalysed by glucose-6-phosphate isomerase: pgi.
D-Glucose 1-phosphate <=> D-Glucose 6-phosphate (R08639, EC 5.4.2.2). Catalysed by phosphomannomutase / phosphoglucomutase: RSc0691.
D-Glucose 6-phosphate <=> D-Glucose. ATP + D-Glucose <=> ADP + D-Glucose 6-phosphate (R00299, EC 2.7.1.2). Catalysed by glucokinase: glk (RSp1557).
D-Glucose <=> D-Glucono-1,5-lactone. D-Glucose + Quinone <=> D-Glucono-1,5-lactone + Hydroquinone (R00305, EC 1.1.5.9). Catalysed by glucose dehydrogenase: RSc0771.
D-Glucono-1,5-lactone <=> D-Gluconic acid. D-Glucono-1,5-lactone + H2O <=> D-Gluconic acid (R01519, EC 3.1.1.17). Catalysed by gluconolactonase: RSp0824.
D-Gluconic acid <=> 6-Phospho-D-gluconate. ATP + D-Gluconic acid <=> ADP + 6-Phospho-D-gluconate (R01737, EC 2.7.1.12). Catalysed by gluconokinase: gntK (RSc0441), RSp0946.
D-Glucose 6-phosphate <=> D-Fructose 6-phosphate (R00771, EC 5.3.1.9). Catalysed by glucose-6-phosphate isomerase: pgi.
1D-myo-Inositol 3-phosphate <=> myo-Inositol. 1D-myo-Inositol 3-phosphate + H2O <=> myo-Inositol + Orthophosphate (R01187, EC 3.1.3.25). Catalysed by myo-inositol-1(or 4)-monophosphatase: suhB (RSc1160).
myo-Inositol <=> 2,4,6/3,5-Pentahydroxycyclohexanone. myo-Inositol + NAD+ <=> 2,4,6/3,5-Pentahydroxycyclohexanone + NADH + H+ (R01183, EC 1.1.1.18). Catalysed by myo-inositol 2-dehydrogenase / D-chiro-inositol 1-dehydrogenase: iolG (RSc1246).
Starch <=> D-Glucose 1-phosphate. Starch + Orthophosphate <=> Amylose + D-Glucose 1-phosphate (R02111, EC 2.4.1.1). Catalysed by 4-alpha-glucanotransferase: malQ (RSp0236).
Starch <=> Maltose + Dextrin. Starch <=> Dextrin + Maltose (R02112, EC 3.2.1.1). Catalysed by maltose alpha-D-glucosyltransferase / alpha-amylase: RSp0240.
Maltodextrin <=> Maltose. Maltodextrin + H2O <=> Maltose (R11262, EC 3.2.1.1). Catalysed by maltose alpha-D-glucosyltransferase / alpha-amylase: RSp0240.
alpha,alpha-Trehalose <=> D-Glucose. alpha,alpha-Trehalose + H2O <=> 2 D-Glucose (R00010, EC 3.2.1.28). Catalysed by alpha,alpha-trehalase: treA (RSp0277).
L-Homoserine <=> O-Succinyl-L-homoserine. Succinyl-CoA + L-Homoserine <=> CoA + O-Succinyl-L-homoserine (R01777, EC 2.3.1.46). Catalysed by homoserine O-acetyltransferase/O-succinyltransferase: metX (RSc0027).
O-Succinyl-L-homoserine <=> Succinate + L-Cystathionine. O-Succinyl-L-homoserine + L-Cysteine <=> L-Cystathionine + Succinate (R03260, EC 2.5.1.48). Catalysed by cystathionine gamma-synthase: RSp0781.
Succinate <=> Succinyl-CoA. ATP + Succinate + CoA <=> ADP + Orthophosphate + Succinyl-CoA (R00405, EC 6.2.1.5). Catalysed by succinyl-CoA synthetase alpha subunit: sucD (RSc0555); succinyl-CoA synthetase beta subunit: sucC (RSc0554).
Succinate <=> Fumarate. Quinone + Succinate <=> Hydroquinone + Fumarate (R02164, EC 1.3.5.1). Catalysed by succinate dehydrogenase flavoprotein subunit: sdhA (RSc1994); succinate dehydrogenase iron-sulfur subunit: sdhB (RSc1993); succinate dehydrogenase cytochrome b subunit: sdhC (RSc1996); succinate dehydrogenase membrane anchor subunit: sdhD (RSc1995).
L-Threonine <=> Glycine. L-Threonine <=> Glycine + Acetaldehyde (R00751, EC 4.1.2.48). Catalysed by threonine aldolase: ltaA (RSc0808), RSp1116.
L-Threonine <=> 2-Oxobutanoate. L-Threonine <=> 2-Oxobutanoate + Ammonia (R00996, EC 4.3.1.19). Catalysed by threonine dehydratase: ilvA, RSc0948.
Fe-coproporphyrin III <=> Coproporphyrin III. Fe-coproporphyrin III + 2 H+ <=> Coproporphyrin III + Fe2+ (R11329, EC 4.99.1.9). Catalysed by protoporphyrin/coproporphyrin ferrochelatase: hemH.
Aminofructose 6-phosphate <=> Iminoerythrose 4-phosphate. Aminofructose 6-phosphate + D-Ribose 5-phosphate <=> Iminoerythrose 4-phosphate + Sedoheptulose 7-phosphate (R06590, EC 2.2.1.1). Catalysed by transketolase: tktA.
AMP <=> ADP. ATP + AMP <=> 2 ADP (R00127, EC 2.7.4.3). Catalysed by adenylate kinase: adk (RSc2533).
IMP <=> 1-(5'-Phosphoribosyl)-5-formamido-4-imidazolecarboxamide. IMP + H2O <=> 1-(5'-Phosphoribosyl)-5-formamido-4-imidazolecarboxamide (R01127, EC 3.5.4.10). Catalysed by phosphoribosylaminoimidazolecarboxamide formyltransferase / IMP cyclohydrolase: purH (RSc0504).
IMP <=> Xanthosine 5'-phosphate. IMP + NAD+ + H2O <=> Xanthosine 5'-phosphate + NADH + H+ (R01130, EC 1.1.1.205). Catalysed by IMP dehydrogenase: guaB (RSc1429).
Xanthosine 5'-phosphate <=> Xanthine. Xanthosine 5'-phosphate + Diphosphate <=> Xanthine + 5-Phospho-alpha-D-ribose 1-diphosphate (R02142, EC 2.4.2.8). Catalysed by hypoxanthine phosphoribosyltransferase: hprT (RSc2812).
Xanthosine 5'-phosphate <=> Xanthosine. Xanthosine 5'-phosphate + H2O <=> Xanthosine + Orthophosphate (R02719, EC 3.1.3.5). Catalysed by 5'/3'-nucleotidase: surE (RSc1204).
Xanthosine <=> Xanthine. Xanthosine + Orthophosphate <=> Xanthine + alpha-D-Ribose 1-phosphate (R02297, EC 2.4.2.1). Catalysed by purine/pyrimidine-nucleoside phosphorylase: RSc2552.
L-Asparagine <=> L-Aspartate. L-Asparagine + H2O <=> L-Aspartate + Ammonia (R00485, EC 3.5.1.1). Catalysed by L-asparaginase: ansB (RSc1306); L-asparaginase / beta-aspartyl-peptidase: RSc1378.
Sulfate <=> Adenylyl sulfate. ATP + Sulfate <=> Diphosphate + Adenylyl sulfate (R00529, EC 2.7.7.4). Catalysed by sulfate adenylyltransferase subunit 1: cysN (RSc2421); sulfate adenylyltransferase subunit 2: cysD (RSc2422).
N-Acetylornithine <=> L-Ornithine. N-Acetylornithine + H2O <=> Acetate + L-Ornithine (R00669, EC 3.5.1.16). Catalysed by acetylornithine deacetylase: argE (RSc1641).
Ethanol <=> Acetaldehyde. Ethanol + NADP+ <=> Acetaldehyde + NADPH + H+ (R00746, EC 1.1.1.2). Catalysed by alcohol dehydrogenase (NADP+): RSc0632, RSp1124.
Ethanol <=> Acetaldehyde. Ethanol + NAD+ <=> Acetaldehyde + NADH + H+ (R00754, EC 1.1.1.1). Catalysed by S-(hydroxymethyl)glutathione dehydrogenase / alcohol dehydrogenase: adhC2 (RSc0605), adhC1 (RSp0069); alcohol dehydrogenase, propanol-preferring: RSc0181, RSc1505, adhA (RSc3130).
5-Phosphoribosylamine <=> 5-Phospho-alpha-D-ribose 1-diphosphate. 5-Phosphoribosylamine + Diphosphate + L-Glutamate <=> L-Glutamine + 5-Phospho-alpha-D-ribose 1-diphosphate + H2O (R01072, EC 2.4.2.14). Catalysed by amidophosphoribosyltransferase: purF (RSc1976).
L-Leucine <=> 4-Methyl-2-oxopentanoate. L-Leucine + 2-Oxoglutarate <=> 4-Methyl-2-oxopentanoate + L-Glutamate (R01090, EC 2.6.1.42). Catalysed by branched-chain amino acid aminotransferase: RSc0567, ilvE3, ilvE2.
Butanoyl-CoA <=> Crotonoyl-CoA. Butanoyl-CoA + FAD <=> FADH2 + Crotonoyl-CoA (R01175, EC 1.3.8.1, 1.3.8.7). Catalysed by butyryl-CoA dehydrogenase: RSc0274; acyl-CoA dehydrogenase: RSc2020, RSp0036.
alpha-D-Glucose <=> beta-D-Glucose (R01602, EC 5.1.3.3). Catalysed by aldose 1-epimerase: RSc1083, RSc2754.
beta-D-Glucose <=> beta-D-Glucose 6-phosphate. ATP + beta-D-Glucose <=> ADP + beta-D-Glucose 6-phosphate (R01600, EC 2.7.1.2). Catalysed by glucokinase: glk.
Apo-[acyl-carrier protein] <=> Acyl-carrier protein. CoA + Apo-[acyl-carrier protein] <=> Adenosine 3',5'-bisphosphate + Acyl-carrier protein (R01625, EC 2.7.8.7). Catalysed by holo-[acyl-carrier protein] synthase: acpS (RSc1067).
alpha-D-Glucose <=> alpha-D-Glucose 6-phosphate. ATP + alpha-D-Glucose <=> ADP + alpha-D-Glucose 6-phosphate (R01786, EC 2.7.1.2). Catalysed by glucokinase: glk.
N-Acetylornithine <=> N-Acetyl-L-glutamate 5-semialdehyde. N-Acetylornithine + 2-Oxoglutarate <=> N-Acetyl-L-glutamate 5-semialdehyde + L-Glutamate (R02283, EC 2.6.1.11). Catalysed by acetylornithine/N-succinyldiaminopimelate aminotransferase: argD (RSc2435).
(S)-3-Hydroxybutanoyl-CoA <=> Crotonoyl-CoA. (S)-3-Hydroxybutanoyl-CoA <=> Crotonoyl-CoA + H2O (R03026, EC 4.2.1.17). Catalysed by enoyl-CoA hydratase: paaF (RSc2872).
(S)-2-Methylbutanoyl-CoA <=> 2-Methylbut-2-enoyl-CoA. (S)-2-Methylbutanoyl-CoA + Acceptor <=> 2-Methylbut-2-enoyl-CoA + Reduced acceptor (R03172, EC 1.3.8.1, 1.3.8.7). Catalysed by butyryl-CoA dehydrogenase: RSc0274; acyl-CoA dehydrogenase: RSc2020, RSp0036.
Links (S)-2-Methylbutanoyl-CoA and CoA. (S)-2-Methylbutanoyl-CoA + Enzyme N6-(dihydrolipoyl)lysine <=> CoA + [Dihydrolipoyllysine-residue (2-methylpropanoyl)transferase] S-(2-methylbutanoyl)dihydrolipoyllysine (R03174, EC 2.3.1.168). Catalysed by 2-oxoisovalerate dehydrogenase E2 component (dihydrolipoyl transacylase): RSc1799.
5-Phosphoribosylamine <=> 5'-Phosphoribosylglycinamide. ATP + 5-Phosphoribosylamine + Glycine <=> ADP + Orthophosphate + 5'-Phosphoribosylglycinamide (R04144, EC 6.3.4.13). Catalysed by phosphoribosylamine---glycine ligase: purD (RSc2191).
5'-Phosphoribosylglycinamide <=> 5'-Phosphoribosyl-N-formylglycinamide. 10-Formyltetrahydrofolate + 5'-Phosphoribosylglycinamide <=> Tetrahydrofolate + 5'-Phosphoribosyl-N-formylglycinamide (R04325, EC 2.1.2.2). Catalysed by phosphoribosylglycinamide formyltransferase 1: purN (RSc2454).
5'-Phosphoribosyl-N-formylglycinamide <=> 2-(Formamido)-N1-(5'-phosphoribosyl)acetamidine. ATP + 5'-Phosphoribosyl-N-formylglycinamide + L-Glutamine + H2O <=> ADP + Orthophosphate + 2-(Formamido)-N1-(5'-phosphoribosyl)acetamidine + L-Glutamate (R04463, EC 6.3.5.3). Catalysed by phosphoribosylformylglycinamidine synthase: purL (RSc1722).
2-(Formamido)-N1-(5'-phosphoribosyl)acetamidine <=> Aminoimidazole ribotide. ATP + 2-(Formamido)-N1-(5'-phosphoribosyl)acetamidine <=> ADP + Orthophosphate + Aminoimidazole ribotide (R04208, EC 6.3.3.1). Catalysed by phosphoribosylformylglycinamidine cyclo-ligase: purM (RSc2623).
Aminoimidazole ribotide <=> 5-Carboxyamino-1-(5-phospho-D-ribosyl)imidazole. ATP + Aminoimidazole ribotide + HCO3- <=> ADP + Orthophosphate + 5-Carboxyamino-1-(5-phospho-D-ribosyl)imidazole (R07404, EC 6.3.4.18). Catalysed by 5-(carboxyamino)imidazole ribonucleotide synthase: purK (RSc0576).
5-Carboxyamino-1-(5-phospho-D-ribosyl)imidazole <=> 1-(5-Phospho-D-ribosyl)-5-amino-4-imidazolecarboxylate (R07405, EC 5.4.99.18). Catalysed by 5-(carboxyamino)imidazole ribonucleotide mutase: purE (RSc0575).
1-(5-Phospho-D-ribosyl)-5-amino-4-imidazolecarboxylate <=> 1-(5'-Phosphoribosyl)-5-amino-4-(N-succinocarboxamide)-imidazole. ATP + 1-(5-Phospho-D-ribosyl)-5-amino-4-imidazolecarboxylate + L-Aspartate <=> ADP + Orthophosphate + 1-(5'-Phosphoribosyl)-5-amino-4-(N-succinocarboxamide)-imidazole (R04591, EC 6.3.2.6). Catalysed by phosphoribosylaminoimidazole-succinocarboxamide synthase: purC (RSc0574).
1-(5'-Phosphoribosyl)-5-amino-4-(N-succinocarboxamide)-imidazole <=> 1-(5'-Phosphoribosyl)-5-amino-4-imidazolecarboxamide. 1-(5'-Phosphoribosyl)-5-amino-4-(N-succinocarboxamide)-imidazole <=> Fumarate + 1-(5'-Phosphoribosyl)-5-amino-4-imidazolecarboxamide (R04559, EC 4.3.2.2). Catalysed by adenylosuccinate lyase: purB (RSc2720).
1-(5'-Phosphoribosyl)-5-amino-4-imidazolecarboxamide <=> 1-(5'-Phosphoribosyl)-5-formamido-4-imidazolecarboxamide. 10-Formyltetrahydrofolate + 1-(5'-Phosphoribosyl)-5-amino-4-imidazolecarboxamide <=> Tetrahydrofolate + 1-(5'-Phosphoribosyl)-5-formamido-4-imidazolecarboxamide (R04560, EC 2.1.2.3). Catalysed by phosphoribosylaminoimidazolecarboxamide formyltransferase / IMP cyclohydrolase: purH.
(2S,3S)-3-Hydroxy-2-methylbutanoyl-CoA <=> 2-Methylbut-2-enoyl-CoA. (2S,3S)-3-Hydroxy-2-methylbutanoyl-CoA <=> 2-Methylbut-2-enoyl-CoA + H2O (R04204, EC 4.2.1.17). Catalysed by enoyl-CoA hydratase: paaF.
2-Octaprenyl-6-methoxy-1,4-benzoquinone <=> 2-Octaprenyl-3-methyl-6-methoxy-1,4-benzoquinone. 2-Octaprenyl-6-methoxy-1,4-benzoquinone + S-Adenosyl-L-methionine <=> 2-Octaprenyl-3-methyl-6-methoxy-1,4-benzoquinone + S-Adenosyl-L-homocysteine (R04990). Catalysed by demethylmenaquinone methyltransferase / 2-methoxy-6-polyprenyl-1,4-benzoquinol methylase: ubiE.
2-Octaprenyl-3-methyl-5-hydroxy-6-methoxy-1,4-benzoquinone <=> Ubiquinone-8. 2-Octaprenyl-3-methyl-5-hydroxy-6-methoxy-1,4-benzoquinone + S-Adenosyl-L-methionine <=> Ubiquinone-8 + S-Adenosyl-L-homocysteine (R05614, EC 2.1.1.64). Catalysed by 2-polyprenyl-6-hydroxyphenyl methylase / 3-demethylubiquinone-9 3-methyltransferase: ubiG.
UDP-glucose <=> D-Glucose 1-phosphate. UTP + D-Glucose 1-phosphate <=> Diphosphate + UDP-glucose (R00289, EC 2.7.7.9). Catalysed by UTP--glucose-1-phosphate uridylyltransferase: galU1 (RSc2237), galU2 (RSp0006).
D-Fructose <=> D-Fructose 6-phosphate. ATP + D-Fructose <=> ADP + D-Fructose 6-phosphate (R00760, EC 2.7.1.4). Catalysed by fructokinase: scrK (RSc2146), RSp1280.
Sucrose <=> D-Fructose. Sucrose + H2O <=> D-Fructose + D-Glucose (R00801, EC 3.2.1.20, 3.2.1.26). Catalysed by alpha-glucosidase: RSc1081; beta-fructofuranosidase: scrB (RSp1284).
UDP-glucose <=> alpha,alpha'-Trehalose 6-phosphate. UDP-glucose + alpha-D-Glucose 6-phosphate <=> UDP + alpha,alpha'-Trehalose 6-phosphate (R02737, EC 2.4.1.15). Catalysed by trehalose 6-phosphate synthase: RSp0731, otsA (RSp1105).
alpha,alpha'-Trehalose 6-phosphate <=> alpha,alpha-Trehalose. alpha,alpha'-Trehalose 6-phosphate + H2O <=> alpha,alpha-Trehalose + Orthophosphate (R02778, EC 3.1.3.12). Catalysed by trehalose 6-phosphate phosphatase: otsB (RSp1104).
(S)-3-Methyl-2-oxopentanoic acid + Enzyme N6-(lipoyl)lysine <=> [Dihydrolipoyllysine-residue (2-methylpropanoyl)transferase] S-(2-methylbutanoyl)dihydrolipoyllysine + CO2 (R04225, EC 1.2.4.4). Catalysed by 2-oxoisovalerate dehydrogenase E1 component subunit alpha: RSc1797; 2-oxoisovalerate dehydrogenase E1 component subunit beta: RSc1798.
Prephytoene diphosphate <=> all-trans-Phytoene + Diphosphate (R07270, EC 2.5.1.32). Catalysed by 15-cis-phytoene synthase: crtB.
Enzyme N6-(dihydrolipoyl)lysine + NAD+ <=> Enzyme N6-(lipoyl)lysine + NADH + H+ (R07618, EC 1.8.1.4). Catalysed by dihydrolipoyl dehydrogenase: RSc1271, lpdA.

## Other genes on the map
plsX (RSc1049): probable fatty acid/phospholipid synthesis protein plsx. [K03621; EC 2.3.1.274]
sorD (RSc2147): probable sorbitol dehydrogenase (l-iditol 2-dehydrogenase) oxidoreductase protein [K08261; EC 1.1.99.21, 1.1.99.22]
RSp1425: probable oxidoreductase oxidoreductase protein [K10531; EC 1.14.13.195, 1.14.13.196]
RSp0968: putative lipid carrier protein sterol-binding protein [K24843]

## Modules complete in this genome
Valine/isoleucine biosynthesis, pyruvate => valine / 2-oxobutanoate => isoleucine (M00019)
Cysteine biosynthesis, serine => cysteine (M00021)
Shikimate pathway, phosphoenolpyruvate + erythrose-4P => chorismate (M00022)
Tryptophan biosynthesis, chorismate => tryptophan (M00023)
Phenylalanine biosynthesis, chorismate => phenylpyruvate => phenylalanine (M00024)
Glyoxylate cycle (M00012)
Pantothenate biosynthesis, valine/L-aspartate => pantothenate (M00119)
Threonine biosynthesis, aspartate => homoserine => threonine (M00018)
Heme biosynthesis, plants and bacteria, glutamate => heme (M00121)
Leucine biosynthesis, 2-oxoisovalerate => 2-oxoisocaproate (M00432)
dTDP-L-Rha biosynthesis, Glc-1P => dTDP-L-Rha (M00793)
Ubiquinone biosynthesis, O2-independent, prokaryotes, chorismate (+ polyprenyl-PP) => ubiquinol (M00989)

## Related pathways
Glycolysis / Gluconeogenesis; Citrate cycle (TCA cycle); Pentose phosphate pathway; Ascorbate and aldarate metabolism; Ubiquinone and other terpenoid-quinone biosynthesis; Arginine biosynthesis; Purine metabolism; Alanine, aspartate and glutamate metabolism; Glycine, serine and threonine metabolism; Monobactam biosynthesis; Cysteine and methionine metabolism; Valine, leucine and isoleucine degradation; Valine, leucine and isoleucine biosynthesis; Lysine biosynthesis; Carbapenem biosynthesis; Prodigiosin biosynthesis; Histidine metabolism; Tryptophan metabolism; Phenylalanine, tyrosine and tryptophan biosynthesis; Novobiocin biosynthesis; Cyanoamino acid metabolism; Starch and sucrose metabolism; Streptomycin biosynthesis; Polyketide sugar unit biosynthesis; Acarbose and validamycin biosynthesis; Glycerophospholipid metabolism; alpha-Linolenic acid metabolism; Glyoxylate and dicarboxylate metabolism; Butanoate metabolism; Riboflavin metabolism; Pantothenate and CoA biosynthesis; Porphyrin metabolism; Terpenoid backbone biosynthesis; Carotenoid biosynthesis; Biosynthesis of various alkaloids; Biosynthesis of various other secondary metabolites; Biosynthesis of various antibiotics; Biosynthesis of various plant secondary metabolites; Biosynthesis of siderophore group nonribosomal peptides
